A KEGG organism pathway
Organism: Chlamydia trachomatis A/7249 (Prokaryotes > Bacteria > Chlamydiota > Chlamydia)
Genes are placed on KEGG's reference pathway by orthology. The organism may not use every step.

Reactions
Sulfite <=> Hydrogen sulfide. Hydrogen sulfide + 3 NADP+ + 3 H2O <=> Sulfite + 3 NADPH + 3 H+ (R00858, EC 1.8.1.2). Catalysed by sulfite reductase (NADPH) flavoprotein alpha-component: A7249_00466.
3'-Phosphoadenylyl sulfate => Adenylyl sulfate. 3'-Phosphoadenylyl sulfate + H2O <=> Adenylyl sulfate + Orthophosphate (R00508, EC 3.1.3.7). Catalysed by 3'(2'), 5'-bisphosphate nucleotidase: A7249_00834.

The pathway described above: Sulfur metabolism - Chlamydia trachomatis A/7249
KEGG pathway ctrz00920
Class: Metabolism > Energy metabolism
